Sphingolipid metabolism in Yarrowia lipolytica CLIB122
Subsystem of importModel (LabFisUFV/lista-GEM), a genome-scale metabolic model of Yarrowia lipolytica CLIB122. It holds 80 reactions and 10 genes.

1. IPS phospholipase C, EC 3.1.4.-
   H2O + mannosylinositol phosphorylceramide A (C24) => ceramide-1 (C24) + mannose-1D-myo-inositol 1-phosphate  (endoplasmic reticulum)
   Genes: YALI0D18458g
   Note: Reaction included due to orthology and bidirectional BLAST with S. cerevisiae gene, added by getModelFromHomology

2. ceramide-1 hydroxylase (24C), EC 1.-.-.-
   ceramide-1 (C24) + H+ + NADPH + oxygen => ceramide-2 (C24) + H2O + NADP(+)  (endoplasmic reticulum)
   Genes: YALI0E17347g
   Note: Reaction included due to orthology and bidirectional BLAST with S. cerevisiae gene, added by getModelFromHomology

3. dihydroceramidase, EC 3.5.1.-
   ceramide-2 (C24) => lignoceric acid + phytosphingosine  (endoplasmic reticulum)
   Genes: YALI0D20262g
   Note: Reaction included due to orthology and bidirectional BLAST with S. cerevisiae gene, added by getModelFromHomology

4. dihydroceramidase, EC 3.5.1.-
   lignoceric acid + sphinganine <=> ceramide-1 (C24)  (endoplasmic reticulum)
   Genes: YALI0D20262g
   Note: Reaction included due to orthology and bidirectional BLAST with S. cerevisiae gene, added by getModelFromHomology

5. phytoceramidase, EC 3.5.1.-
   lignoceric acid + phytosphingosine => ceramide-2 (C24)  (endoplasmic reticulum)
   Genes: YALI0D20262g
   Note: Reaction included due to orthology and bidirectional BLAST with S. cerevisiae gene, added by getModelFromHomology

6. ceramide-2 synthase (24C), EC 2.3.1.24
   phytosphingosine + tetracosanoyl-CoA => ceramide-2 (C24) + CoA + H+  (endoplasmic reticulum)
   Genes: YALI0F06424g
   Note: Reaction included due to orthology and bidirectional BLAST with S. cerevisiae gene, added by getModelFromHomology, manual curated grRules

7. ceramide-2 synthase (26C), EC 2.3.1.24
   hexacosanoyl-CoA + phytosphingosine => ceramide-2 (C26) + CoA + H+  (endoplasmic reticulum)
   Genes: YALI0F06424g
   Note: Reaction included due to orthology and bidirectional BLAST with S. cerevisiae gene, added by getModelFromHomology, manual curated grRules

8. dihydroceramidase, EC 3.5.1.-
   ceramide-2 (C26) => cerotic acid + phytosphingosine  (endoplasmic reticulum)
   Genes: YALI0D20262g
   Note: Reaction included due to orthology and bidirectional BLAST with S. cerevisiae gene, added by getModelFromHomology

9. dihydroceramidase, EC 3.5.1.-
   cerotic acid + sphinganine <=> ceramide-1 (C26)  (endoplasmic reticulum)
   Genes: YALI0D20262g
   Note: Reaction included due to orthology and bidirectional BLAST with S. cerevisiae gene, added by getModelFromHomology

10. ceramide-1 hydroxylase (26C), EC 1.-.-.-
   ceramide-1 (C26) + H+ + NADPH + oxygen => ceramide-2 (C26) + H2O + NADP(+)  (endoplasmic reticulum)
   Genes: YALI0E17347g
   Note: Reaction included due to orthology and bidirectional BLAST with S. cerevisiae gene, added by getModelFromHomology

11. sphingolipid long chain base kinase (phytosphingosine), EC 2.7.1.91
   ATP + phytosphingosine => ADP + H+ + phytosphingosine 1-phosphate  (endoplasmic reticulum)
   Genes: YALI0B11154g
   Note: Reaction included due to orthology with S. cerevisiae gene, added by getModelFromHomology

12. Phytosphingosine phosphate lyase, EC 4.1.2.27
   phytosphingosine 1-phosphate => 2-hydroxyhexadecanal + O-phosphoethanolamine  (endoplasmic reticulum)
   Genes: YALI0E28237g
   Note: Reaction included due to orthology and bidirectional BLAST with S. cerevisiae gene, added by getModelFromHomology

13. sphingoid base-phosphate phosphatase (phytosphingosine 1-phosphate), EC 3.1.3.-
   H2O + phytosphingosine 1-phosphate => phosphate + phytosphingosine  (endoplasmic reticulum)
   Genes: YALI0E21197g
   Note: Reaction included due to orthology with S. cerevisiae gene, added by getModelFromHomology

14. IPS phospholipase C, EC 3.1.4.-
   H2O + mannosylinositol phosphorylceramide A (C26) => ceramide-1 (C26) + mannose-1D-myo-inositol 1-phosphate  (endoplasmic reticulum)
   Genes: YALI0D18458g
   Note: Reaction included due to orthology and bidirectional BLAST with S. cerevisiae gene, added by getModelFromHomology

15. IPS phospholipase C, EC 3.1.4.-
   H2O + mannosylinositol phosphorylceramide B' (C24) => ceramide-2' (C24) + mannose-1D-myo-inositol 1-phosphate  (endoplasmic reticulum)
   Genes: YALI0D18458g
   Note: Reaction included due to orthology and bidirectional BLAST with S. cerevisiae gene, added by getModelFromHomology

16. IPS phospholipase C, EC 3.1.4.-
   H2O + mannosylinositol phosphorylceramide B' (C26) => ceramide-2' (C26) + mannose-1D-myo-inositol 1-phosphate  (endoplasmic reticulum)
   Genes: YALI0D18458g
   Note: Reaction included due to orthology and bidirectional BLAST with S. cerevisiae gene, added by getModelFromHomology

17. IPS phospholipase C, EC 3.1.4.-
   H2O + mannosylinositol phosphorylceramide B (C24) => ceramide-2 (C24) + mannose-1D-myo-inositol 1-phosphate  (endoplasmic reticulum)
   Genes: YALI0D18458g
   Note: Reaction included due to orthology and bidirectional BLAST with S. cerevisiae gene, added by getModelFromHomology

18. IPS phospholipase C, EC 3.1.4.-
   H2O + mannosylinositol phosphorylceramide B (C26) => ceramide-2 (C26) + mannose-1D-myo-inositol 1-phosphate  (endoplasmic reticulum)
   Genes: YALI0D18458g
   Note: Reaction included due to orthology and bidirectional BLAST with S. cerevisiae gene, added by getModelFromHomology

19. IPS phospholipase C, EC 3.1.4.-
   H2O + mannosylinositol phosphorylceramide C (C24) => ceramide-3 (C24) + mannose-1D-myo-inositol 1-phosphate  (endoplasmic reticulum)
   Genes: YALI0D18458g
   Note: Reaction included due to orthology and bidirectional BLAST with S. cerevisiae gene, added by getModelFromHomology

20. IPS phospholipase C, EC 3.1.4.-
   H2O + mannosylinositol phosphorylceramide C (C26) => ceramide-3 (C26) + mannose-1D-myo-inositol 1-phosphate  (endoplasmic reticulum)
   Genes: YALI0D18458g
   Note: Reaction included due to orthology and bidirectional BLAST with S. cerevisiae gene, added by getModelFromHomology

21. IPS phospholipase C, EC 3.1.4.-
   H2O + mannosylinositol phosphorylceramide D (C24) => ceramide-4 (C24) + mannose-1D-myo-inositol 1-phosphate  (endoplasmic reticulum)
   Genes: YALI0D18458g
   Note: Reaction included due to orthology and bidirectional BLAST with S. cerevisiae gene, added by getModelFromHomology

22. IPS phospholipase C, EC 3.1.4.-
   H2O + mannosylinositol phosphorylceramide D (C26) => ceramide-4 (C26) + mannose-1D-myo-inositol 1-phosphate  (endoplasmic reticulum)
   Genes: YALI0D18458g
   Note: Reaction included due to orthology and bidirectional BLAST with S. cerevisiae gene, added by getModelFromHomology

23. IPS phospholipase C, EC 3.1.4.-
   H2O + inositol phosphomannosylinositol phosphoceramide A (C24) => ceramide-1 (C24) + mannose-(1D-myo-inositol 1-phosphate)2  (endoplasmic reticulum)
   Genes: YALI0D18458g
   Note: Reaction included due to orthology and bidirectional BLAST with S. cerevisiae gene, added by getModelFromHomology

24. IPS phospholipase C, EC 3.1.4.-
   H2O + inositol phosphomannosylinositol phosphoceramide A (C26) => ceramide-1 (C26) + mannose-(1D-myo-inositol 1-phosphate)2  (endoplasmic reticulum)
   Genes: YALI0D18458g
   Note: Reaction included due to orthology and bidirectional BLAST with S. cerevisiae gene, added by getModelFromHomology

25. IPS phospholipase C, EC 3.1.4.-
   H2O + inositol phosphomannosylinositol phosphoceramide B' (C24) => ceramide-2' (C24) + mannose-(1D-myo-inositol 1-phosphate)2  (endoplasmic reticulum)
   Genes: YALI0D18458g
   Note: Reaction included due to orthology and bidirectional BLAST with S. cerevisiae gene, added by getModelFromHomology

26. IPS phospholipase C, EC 3.1.4.-
   H2O + inositol phosphomannosylinositol phosphoceramide B' (C26) => ceramide-2' (C26) + mannose-(1D-myo-inositol 1-phosphate)2  (endoplasmic reticulum)
   Genes: YALI0D18458g
   Note: Reaction included due to orthology and bidirectional BLAST with S. cerevisiae gene, added by getModelFromHomology

27. IPS phospholipase C, EC 3.1.4.-
   H2O + inositol phosphomannosylinositol phosphoceramide B (C24) => ceramide-2 (C24) + mannose-(1D-myo-inositol 1-phosphate)2  (endoplasmic reticulum)
   Genes: YALI0D18458g
   Note: Reaction included due to orthology and bidirectional BLAST with S. cerevisiae gene, added by getModelFromHomology

28. IPS phospholipase C, EC 3.1.4.-
   H2O + inositol phosphomannosylinositol phosphoceramide B (C26) => ceramide-2 (C26) + mannose-(1D-myo-inositol 1-phosphate)2  (endoplasmic reticulum)
   Genes: YALI0D18458g
   Note: Reaction included due to orthology and bidirectional BLAST with S. cerevisiae gene, added by getModelFromHomology

29. IPS phospholipase C, EC 3.1.4.-
   H2O + inositol phosphomannosylinositol phosphoceramide C (C24) => ceramide-3 (C24) + mannose-(1D-myo-inositol 1-phosphate)2  (endoplasmic reticulum)
   Genes: YALI0D18458g
   Note: Reaction included due to orthology and bidirectional BLAST with S. cerevisiae gene, added by getModelFromHomology

30. IPS phospholipase C, EC 3.1.4.-
   H2O + inositol phosphomannosylinositol phosphoceramide C (C26) => ceramide-3 (C26) + mannose-(1D-myo-inositol 1-phosphate)2  (endoplasmic reticulum)
   Genes: YALI0D18458g
   Note: Reaction included due to orthology and bidirectional BLAST with S. cerevisiae gene, added by getModelFromHomology

31. IPS phospholipase C, EC 3.1.4.-
   H2O + inositol phosphomannosylinositol phosphoceramide D (C24) => ceramide-4 (C24) + mannose-(1D-myo-inositol 1-phosphate)2  (endoplasmic reticulum)
   Genes: YALI0D18458g
   Note: Reaction included due to orthology and bidirectional BLAST with S. cerevisiae gene, added by getModelFromHomology

32. IPS phospholipase C, EC 3.1.4.-
   H2O + inositol phosphomannosylinositol phosphoceramide D (C26) => ceramide-4 (C26) + mannose-(1D-myo-inositol 1-phosphate)2  (endoplasmic reticulum)
   Genes: YALI0D18458g
   Note: Reaction included due to orthology and bidirectional BLAST with S. cerevisiae gene, added by getModelFromHomology

33. IPS phospholipase C, EC 3.1.4.-
   H2O + inositol-P-ceramide A (C24) => 1D-myo-inositol 3-phosphate + ceramide-1 (C24)  (mitochondrion)
   Genes: YALI0D18458g
   Note: Reaction included due to orthology and bidirectional BLAST with S. cerevisiae gene, added by getModelFromHomology

34. IPS phospholipase C, EC 3.1.4.-
   H2O + inositol-P-ceramide A (C26) => 1D-myo-inositol 3-phosphate + ceramide-1 (C26)  (mitochondrion)
   Genes: YALI0D18458g
   Note: Reaction included due to orthology and bidirectional BLAST with S. cerevisiae gene, added by getModelFromHomology

35. IPS phospholipase C, EC 3.1.4.-
   H2O + inositol-P-ceramide B' (C24) => 1D-myo-inositol 3-phosphate + ceramide-2' (C24)  (mitochondrion)
   Genes: YALI0D18458g
   Note: Reaction included due to orthology and bidirectional BLAST with S. cerevisiae gene, added by getModelFromHomology

36. IPS phospholipase C, EC 3.1.4.-
   H2O + inositol-P-ceramide B' (C26) => 1D-myo-inositol 3-phosphate + ceramide-2' (C26)  (mitochondrion)
   Genes: YALI0D18458g
   Note: Reaction included due to orthology and bidirectional BLAST with S. cerevisiae gene, added by getModelFromHomology

37. IPS phospholipase C, EC 3.1.4.-
   H2O + inositol-P-ceramide B (C24) => 1D-myo-inositol 3-phosphate + ceramide-2 (C24)  (mitochondrion)
   Genes: YALI0D18458g
   Note: Reaction included due to orthology and bidirectional BLAST with S. cerevisiae gene, added by getModelFromHomology

38. IPS phospholipase C, EC 3.1.4.-
   H2O + inositol-P-ceramide B (C26) => 1D-myo-inositol 3-phosphate + ceramide-2 (C26)  (mitochondrion)
   Genes: YALI0D18458g
   Note: Reaction included due to orthology and bidirectional BLAST with S. cerevisiae gene, added by getModelFromHomology

39. IPS phospholipase C, EC 3.1.4.-
   H2O + inositol-P-ceramide C (C24) => 1D-myo-inositol 3-phosphate + ceramide-3 (C24)  (mitochondrion)
   Genes: YALI0D18458g
   Note: Reaction included due to orthology and bidirectional BLAST with S. cerevisiae gene, added by getModelFromHomology

40. IPS phospholipase C, EC 3.1.4.-
   H2O + inositol-P-ceramide C (C26) => 1D-myo-inositol 3-phosphate + ceramide-3 (C26)  (mitochondrion)
   Genes: YALI0D18458g
   Note: Reaction included due to orthology and bidirectional BLAST with S. cerevisiae gene, added by getModelFromHomology

41. IPS phospholipase C, EC 3.1.4.-
   H2O + inositol-P-ceramide D (C24) => 1D-myo-inositol 3-phosphate + ceramide-4 (C24)  (mitochondrion)
   Genes: YALI0D18458g
   Note: Reaction included due to orthology and bidirectional BLAST with S. cerevisiae gene, added by getModelFromHomology

42. IPS phospholipase C, EC 3.1.4.-
   H2O + inositol-P-ceramide D (C26) => 1D-myo-inositol 3-phosphate + ceramide-4 (C26)  (mitochondrion)
   Genes: YALI0D18458g
   Note: Reaction included due to orthology and bidirectional BLAST with S. cerevisiae gene, added by getModelFromHomology

43. IPS phospholipase C, EC 3.1.4.-
   H2O + mannosylinositol phosphorylceramide A (C24) => ceramide-1 (C24) + mannose-1D-myo-inositol 1-phosphate  (mitochondrion)
   Genes: YALI0D18458g
   Note: Reaction included due to orthology and bidirectional BLAST with S. cerevisiae gene, added by getModelFromHomology

44. IPS phospholipase C, EC 3.1.4.-
   H2O + mannosylinositol phosphorylceramide A (C26) => ceramide-1 (C26) + mannose-1D-myo-inositol 1-phosphate  (mitochondrion)
   Genes: YALI0D18458g
   Note: Reaction included due to orthology and bidirectional BLAST with S. cerevisiae gene, added by getModelFromHomology

45. IPS phospholipase C, EC 3.1.4.-
   H2O + mannosylinositol phosphorylceramide B' (C24) => ceramide-2' (C24) + mannose-1D-myo-inositol 1-phosphate  (mitochondrion)
   Genes: YALI0D18458g
   Note: Reaction included due to orthology and bidirectional BLAST with S. cerevisiae gene, added by getModelFromHomology

46. IPS phospholipase C, EC 3.1.4.-
   H2O + mannosylinositol phosphorylceramide B' (C26) => ceramide-2' (C26) + mannose-1D-myo-inositol 1-phosphate  (mitochondrion)
   Genes: YALI0D18458g
   Note: Reaction included due to orthology and bidirectional BLAST with S. cerevisiae gene, added by getModelFromHomology

47. IPS phospholipase C, EC 3.1.4.-
   H2O + mannosylinositol phosphorylceramide B (C24) => ceramide-2 (C24) + mannose-1D-myo-inositol 1-phosphate  (mitochondrion)
   Genes: YALI0D18458g
   Note: Reaction included due to orthology and bidirectional BLAST with S. cerevisiae gene, added by getModelFromHomology

48. IPS phospholipase C, EC 3.1.4.-
   H2O + mannosylinositol phosphorylceramide B (C26) => ceramide-2 (C26) + mannose-1D-myo-inositol 1-phosphate  (mitochondrion)
   Genes: YALI0D18458g
   Note: Reaction included due to orthology and bidirectional BLAST with S. cerevisiae gene, added by getModelFromHomology

49. IPS phospholipase C, EC 3.1.4.-
   H2O + mannosylinositol phosphorylceramide C (C24) => ceramide-3 (C24) + mannose-1D-myo-inositol 1-phosphate  (mitochondrion)
   Genes: YALI0D18458g
   Note: Reaction included due to orthology and bidirectional BLAST with S. cerevisiae gene, added by getModelFromHomology

50. IPS phospholipase C, EC 3.1.4.-
   H2O + mannosylinositol phosphorylceramide C (C26) => ceramide-3 (C26) + mannose-1D-myo-inositol 1-phosphate  (mitochondrion)
   Genes: YALI0D18458g
   Note: Reaction included due to orthology and bidirectional BLAST with S. cerevisiae gene, added by getModelFromHomology

51. IPS phospholipase C, EC 3.1.4.-
   H2O + mannosylinositol phosphorylceramide D (C24) => ceramide-4 (C24) + mannose-1D-myo-inositol 1-phosphate  (mitochondrion)
   Genes: YALI0D18458g
   Note: Reaction included due to orthology and bidirectional BLAST with S. cerevisiae gene, added by getModelFromHomology

52. IPS phospholipase C, EC 3.1.4.-
   H2O + mannosylinositol phosphorylceramide D (C26) => ceramide-4 (C26) + mannose-1D-myo-inositol 1-phosphate  (mitochondrion)
   Genes: YALI0D18458g
   Note: Reaction included due to orthology and bidirectional BLAST with S. cerevisiae gene, added by getModelFromHomology

53. IPS phospholipase C, EC 3.1.4.-
   H2O + inositol phosphomannosylinositol phosphoceramide A (C24) => ceramide-1 (C24) + mannose-(1D-myo-inositol 1-phosphate)2  (mitochondrion)
   Genes: YALI0D18458g
   Note: Reaction included due to orthology and bidirectional BLAST with S. cerevisiae gene, added by getModelFromHomology

54. IPS phospholipase C, EC 3.1.4.-
   H2O + inositol phosphomannosylinositol phosphoceramide A (C26) => ceramide-1 (C26) + mannose-(1D-myo-inositol 1-phosphate)2  (mitochondrion)
   Genes: YALI0D18458g
   Note: Reaction included due to orthology and bidirectional BLAST with S. cerevisiae gene, added by getModelFromHomology

55. IPS phospholipase C, EC 3.1.4.-
   H2O + inositol phosphomannosylinositol phosphoceramide B' (C24) => ceramide-2' (C24) + mannose-(1D-myo-inositol 1-phosphate)2  (mitochondrion)
   Genes: YALI0D18458g
   Note: Reaction included due to orthology and bidirectional BLAST with S. cerevisiae gene, added by getModelFromHomology

56. IPS phospholipase C, EC 3.1.4.-
   H2O + inositol phosphomannosylinositol phosphoceramide B' (C26) => ceramide-2' (C26) + mannose-(1D-myo-inositol 1-phosphate)2  (mitochondrion)
   Genes: YALI0D18458g
   Note: Reaction included due to orthology and bidirectional BLAST with S. cerevisiae gene, added by getModelFromHomology

57. IPS phospholipase C, EC 3.1.4.-
   H2O + inositol phosphomannosylinositol phosphoceramide B (C24) => ceramide-2 (C24) + mannose-(1D-myo-inositol 1-phosphate)2  (mitochondrion)
   Genes: YALI0D18458g
   Note: Reaction included due to orthology and bidirectional BLAST with S. cerevisiae gene, added by getModelFromHomology

58. IPS phospholipase C, EC 3.1.4.-
   H2O + inositol phosphomannosylinositol phosphoceramide B (C26) => ceramide-2 (C26) + mannose-(1D-myo-inositol 1-phosphate)2  (mitochondrion)
   Genes: YALI0D18458g
   Note: Reaction included due to orthology and bidirectional BLAST with S. cerevisiae gene, added by getModelFromHomology

59. IPS phospholipase C, EC 3.1.4.-
   H2O + inositol phosphomannosylinositol phosphoceramide C (C24) => ceramide-3 (C24) + mannose-(1D-myo-inositol 1-phosphate)2  (mitochondrion)
   Genes: YALI0D18458g
   Note: Reaction included due to orthology and bidirectional BLAST with S. cerevisiae gene, added by getModelFromHomology

60. IPS phospholipase C, EC 3.1.4.-
   H2O + inositol phosphomannosylinositol phosphoceramide C (C26) => ceramide-3 (C26) + mannose-(1D-myo-inositol 1-phosphate)2  (mitochondrion)
   Genes: YALI0D18458g
   Note: Reaction included due to orthology and bidirectional BLAST with S. cerevisiae gene, added by getModelFromHomology

61. IPS phospholipase C, EC 3.1.4.-
   H2O + inositol phosphomannosylinositol phosphoceramide D (C24) => ceramide-4 (C24) + mannose-(1D-myo-inositol 1-phosphate)2  (mitochondrion)
   Genes: YALI0D18458g
   Note: Reaction included due to orthology and bidirectional BLAST with S. cerevisiae gene, added by getModelFromHomology

62. IPS phospholipase C, EC 3.1.4.-
   H2O + inositol phosphomannosylinositol phosphoceramide D (C26) => ceramide-4 (C26) + mannose-(1D-myo-inositol 1-phosphate)2  (mitochondrion)
   Genes: YALI0D18458g
   Note: Reaction included due to orthology and bidirectional BLAST with S. cerevisiae gene, added by getModelFromHomology

63. IPS phospholipase C, EC 3.1.4.-
   H2O + inositol-P-ceramide A (C24) => 1D-myo-inositol 1-phosphate + ceramide-1 (C24)  (endoplasmic reticulum)
   Genes: YALI0D18458g
   Note: Reaction included due to orthology and bidirectional BLAST with S. cerevisiae gene, added by getModelFromHomology

64. IPS phospholipase C, EC 3.1.4.-
   H2O + inositol-P-ceramide A (C26) => 1D-myo-inositol 1-phosphate + ceramide-1 (C26)  (endoplasmic reticulum)
   Genes: YALI0D18458g
   Note: Reaction included due to orthology and bidirectional BLAST with S. cerevisiae gene, added by getModelFromHomology

65. IPS phospholipase C, EC 3.1.4.-
   H2O + inositol-P-ceramide B' (C24) => 1D-myo-inositol 1-phosphate + ceramide-2' (C24)  (endoplasmic reticulum)
   Genes: YALI0D18458g
   Note: Reaction included due to orthology and bidirectional BLAST with S. cerevisiae gene, added by getModelFromHomology

66. IPS phospholipase C, EC 3.1.4.-
   H2O + inositol-P-ceramide B' (C26) => 1D-myo-inositol 1-phosphate + ceramide-2' (C26)  (endoplasmic reticulum)
   Genes: YALI0D18458g
   Note: Reaction included due to orthology and bidirectional BLAST with S. cerevisiae gene, added by getModelFromHomology

67. IPS phospholipase C, EC 3.1.4.-
   H2O + inositol-P-ceramide B (C24) => 1D-myo-inositol 1-phosphate + ceramide-2 (C24)  (endoplasmic reticulum)
   Genes: YALI0D18458g
   Note: Reaction included due to orthology and bidirectional BLAST with S. cerevisiae gene, added by getModelFromHomology

68. IPS phospholipase C, EC 3.1.4.-
   H2O + inositol-P-ceramide B (C26) => 1D-myo-inositol 1-phosphate + ceramide-2 (C26)  (endoplasmic reticulum)
   Genes: YALI0D18458g
   Note: Reaction included due to orthology and bidirectional BLAST with S. cerevisiae gene, added by getModelFromHomology

69. IPS phospholipase C, EC 3.1.4.-
   H2O + inositol-P-ceramide C (C24) => 1D-myo-inositol 1-phosphate + ceramide-3 (C24)  (endoplasmic reticulum)
   Genes: YALI0D18458g
   Note: Reaction included due to orthology and bidirectional BLAST with S. cerevisiae gene, added by getModelFromHomology

70. IPS phospholipase C, EC 3.1.4.-
   H2O + inositol-P-ceramide C (C26) => 1D-myo-inositol 1-phosphate + ceramide-3 (C26)  (endoplasmic reticulum)
   Genes: YALI0D18458g
   Note: Reaction included due to orthology and bidirectional BLAST with S. cerevisiae gene, added by getModelFromHomology

71. IPS phospholipase C, EC 3.1.4.-
   H2O + inositol-P-ceramide D (C24) => 1D-myo-inositol 1-phosphate + ceramide-4 (C24)  (endoplasmic reticulum)
   Genes: YALI0D18458g
   Note: Reaction included due to orthology and bidirectional BLAST with S. cerevisiae gene, added by getModelFromHomology

72. IPS phospholipase C, EC 3.1.4.-
   H2O + inositol-P-ceramide D (C26) => 1D-myo-inositol 1-phosphate + ceramide-4 (C26)  (endoplasmic reticulum)
   Genes: YALI0D18458g
   Note: Reaction included due to orthology and bidirectional BLAST with S. cerevisiae gene, added by getModelFromHomology

73. serine palmitotransferase, EC 2.3.1.50
   L-serine + palmitoyl-CoA => 3-ketosphinganine + CO2 + CoA  (endoplasmic reticulum)
   Genes: YALI0F15345g and YALI0C03179g
   Note: Reaction included due to orthology and bidirectional BLAST with S. cerevisiae gene, added by getModelFromHomology, manual curated grRules

74. 3-dehydrosphinganine reductase, EC 1.1.1.102
   3-ketosphinganine + 2 H+ + NADPH => NADP(+) + sphinganine  (endoplasmic reticulum)
   Genes: YALI0B17688g
   Note: Reaction curated in iYali4.0

75. ceramide-1 synthase (24C), EC 2.3.1.24
   sphinganine + tetracosanoyl-CoA => ceramide-1 (C24) + CoA + H+  (endoplasmic reticulum)
   Genes: YALI0F06424g
   Note: Reaction included due to orthology and bidirectional BLAST with S. cerevisiae gene, added by getModelFromHomology, manual curated grRules

76. ceramide-1 synthase (26C), EC 2.3.1.24
   hexacosanoyl-CoA + sphinganine => ceramide-1 (C26) + CoA + H+  (endoplasmic reticulum)
   Genes: YALI0F06424g
   Note: Reaction included due to orthology and bidirectional BLAST with S. cerevisiae gene, added by getModelFromHomology, manual curated grRules

77. phytosphingosine synthesis, EC 1.-.-.-
   H+ + NADPH + oxygen + sphinganine => H2O + NADP(+) + phytosphingosine  (endoplasmic reticulum)
   Genes: YALI0E17347g
   Note: Reaction included due to orthology and bidirectional BLAST with S. cerevisiae gene, added by getModelFromHomology

78. sphingolipid long chain base kinase (sphinganine), EC 2.7.1.91
   ATP + sphinganine => ADP + H+ + sphinganine 1-phosphate  (endoplasmic reticulum)
   Genes: YALI0B11154g
   Note: Reaction included due to orthology with S. cerevisiae gene, added by getModelFromHomology

79. sphinganine phosphate lyase, EC 4.1.2.27
   sphinganine 1-phosphate => hexadecanal + O-phosphoethanolamine  (endoplasmic reticulum)
   Genes: YALI0E28237g
   Note: Reaction included due to orthology and bidirectional BLAST with S. cerevisiae gene, added by getModelFromHomology

80. sphingoid base-phosphate phosphatase (sphinganine 1-phosphatase), EC 3.1.3.-
   H2O + sphinganine 1-phosphate => phosphate + sphinganine  (endoplasmic reticulum)
   Genes: YALI0E21197g
   Note: Reaction included due to orthology with S. cerevisiae gene, added by getModelFromHomology

Genes: YALI0B17688g, YALI0E17347g, YALI0F06424g, YALI0D20262g, YALI0D18458g, YALI0E28237g, YALI0F15345g, YALI0C03179g, YALI0E21197g, YALI0B11154g